NAD salvage pathway V (PNC V cycle) in an organism or community that the file does not name
Subsystem of filtered-Reactions.tbl (DriesClose/Validation-PaRMMoSaHN), a genome-scale metabolic model of an organism or community that the file does not name. It holds 5 reactions and 3 genes.

reaction | equation | compartment | EC | gene rule | PMID
rxn00138_c0: deamido-NAD+:ammonia ligase (AMP-forming) | NH3 + ATP + Deamido-NAD → 2 H+ + NAD + AMP + PPi | cytosol | 6.3.5.1 | NOEMGP_07355 | -
rxn00190_c0: Deamido-NAD+:L-glutamine amido-ligase (AMP-forming) | H2O + ATP + L-Glutamine + Deamido-NAD → 2 H+ + NAD + L-Glutamate + AMP + PPi | cytosol | 6.3.5.1 | NOEMGP_07355 | -
rxn00938_c0: Nicotinamide amidohydrolase | H2O + Nicotinamide → NH3 + Niacin | cytosol | 3.5.1.19 | NOEMGP_02930 | -
rxn01265_c0: Nicotinate D-ribonucleotide:diphosphate phosphoribosyltransferase | PRPP + Niacin → PPi + Nicotinate ribonucleotide | cytosol | 6.3.4.21, 2.4.2.11 | NOEMGP_04425 | -
rxn08981_c0: nicotinic acid mononucleotide pyrophosphorylase | H2O + ATP + PRPP + Niacin → H+ + ADP + Phosphate + PPi + Nicotinate ribonucleotide | cytosol | 6.3.4.21, 2.4.2.11 | NOEMGP_04425 | -